L-Alanine Metabolism (SMP0511101)

Organism: Bacteroides massiliensis
Category: Metabolite Pathway / Metabolic
Propagated by homology from SMP0000810

Description
L-alanine is an essential component of proteins and peptidoglycan. The latter also contains about three molecules of D-alanine for every L-alanine. Only about 10 percent of the total alanine synthesized flows into peptidoglycan.There are at least 3 ways to begin the biosynthesis of alanine. The first method for alanine biosynthesis begins with L-cysteine produced from L-cysteine biosynthesis pathway. L-cysteine reacts with an [L-cysteine desulfurase] L-cysteine persulfide through a cysteine desulfurase resulting in a release of [L-cysteine desulfurase] l-cysteine persulfide and L-alanine. The second method starts with pyruvic acid reacting with L-glutamic acid through a glutamate-pyruvate aminotransferase resulting in a oxoglutaric acid and L-alanine. The third method starts with L-glutamic acid interacting with Alpha-ketoisovaleric acid through a valine transaminase resulting in an oxoglutaric acid and L-valine. L-valine reacts with pyruvic acid through a valine-pyruvate aminotransferase resulting Alpha-ketoisovaleric acid and L-alanine. This first step of the pathway, which can be catalyzed by either of two racemases (biosynthetic or catabolic), also serves an essential role in biosynthesis because its product, D-alanine, is an essential component of cell wall peptidoglycan (murein). D-alanine is metabolized by an ATP driven D-alanine ligase A and B resulting in D-alanyl-D-alanine. This product is incorporated into the peptidoglycan biosynthesis. L-alanine is metabolized with alanine racemase, either catabolic or metabolic resulting in a D-alanine. This compound reacts with water and a quinone through a D-amino acid dehydrogenase resulting in Pyruvic acid, hydroquinone and ammonium, thus entering the central metabolism and thereby can serve as a total source of carbon and energy. The role of the dadX racemase is degradative and dadX racemase can be induced by alanine and is subject to catabolite repression.